AGORA2 Clostridium sp KLE 1755: Lysine metabolism
Organism: Clostridium sp KLE 1755
6 reactions and 6 genes.

1. N-acetyl-L,L-diaminopimelate deacetylase (DAPDA), EC 3.5.1.47
   H2O + N6-Acetyl-LL-2,6-diaminoheptanedioate <-> LL-2,6-Diaminoheptanedioate + Acetate  (cytosol)
   Genes: HMPREF1548_RS03740

2. L,L-diaminopimelate aminotransferase (26DAPLLAT), EC 2.6.1.83
   LL-2,6-Diaminoheptanedioate + 2-Oxoglutarate <-> L-glutamate + H2O + H+ + 2,3,4,5-Tetrahydrodipicolinate  (cytosol)
   Genes: HMPREF1548_RS19220

3. diaminopimelate epimerase (DAPE), EC 5.1.1.7
   LL-2,6-Diaminoheptanedioate <-> meso-2,6-Diaminoheptanedioate  (cytosol)
   Genes: HMPREF1548_RS19215

4. diaminopimelate decarboxylase (DAPDC), EC 4.1.1.20
   meso-2,6-Diaminoheptanedioate + H+ -> CO2 + L-lysine  (cytosol)
   Genes: HMPREF1548_RS00350 or HMPREF1548_RS22310

5. Lysine 2,3-aminomutase (EC 5.4.3.2) (LYSAM)
   L-lysine <-> (3S)-3,6-Diaminohexanoate  (cytosol)
   Genes: HMPREF1548_RS24020

6. L-2-Amino-6-oxopimelate conversion to 2,3,4,5-Tetrahydrodipicolinate (spontaneous) (L2A6ODs)
   L-2-Amino-6-oxopimelate -> H2O + H+ + 2,3,4,5-Tetrahydrodipicolinate  (cytosol)